Pantothenate and CoA biosynthesis in Lentilactobacillus parabuchneri
Subsystem of Lactobacillus parabuchneri strain FAM23168 (Tjmoutinho/Lactobacillus), a genome-scale metabolic model of Lentilactobacillus parabuchneri. It holds 11 reactions and 9 genes.
The model file names no subsystems; reactions are grouped by the subsystem or pathway that their identifiers have in BiGG, VMH, KEGG or MetaCyc, so a group may be only a fragment of its pathway.

1. CoA:apo-[acyl-carrier-protein] pantetheinephosphotransferase (rxn06023_c), EC 2.7.8.-, 2.7.8.7
   CoA + apo-ACP <-> Adenosine 3-5-bisphosphate + ACP  (cytosol)
   Genes: 152331_._22_._peg_._1363

2. ATP:pantothenate 4'-phosphotransferase (rxn12510_c), EC 2.7.1.33
   ATP + PAN <-> ADP + H+ + 4-phosphopantothenate  (cytosol)
   Genes: 152331_._22_._peg_._1427 or 152331_._22_._peg_._1427

3. (R)-4'-Phosphopantothenate:L-cysteine ligase (rxn09177_c), EC 6.3.2.5
   CTP + L-Cysteine + 4-phosphopantothenate -> PPi + CMP + 2 H+ + (R)-4'-Phosphopantothenoyl-L-cysteine  (cytosol)
   Genes: 152331_._22_._peg_._2022

4. ATP:pantothenate 4'-phosphotransferase (rxn03047_c), EC 2.7.1.33
   ATP + N-Pantothenoylcysteine <-> ADP + H+ + (R)-4'-Phosphopantothenoyl-L-cysteine  (cytosol)
   Genes: 152331_._22_._peg_._1427

5. N-[(R)-4'-Phosphopantothenoyl]-L-cysteine carboxy-lyase (rxn02341_c), EC 4.1.1.36
   H+ + (R)-4'-Phosphopantothenoyl-L-cysteine -> CO2 + Phosphopantetheine  (cytosol)
   Genes: 152331_._22_._peg_._2022 and 152331_._22_._peg_._2022

6. ATP:pantetheine-4'-phosphate adenylyltransferase (rxn02175_c), EC 2.7.7.3
   ATP + Phosphopantetheine <-> PPi + Dephospho-CoA  (cytosol)
   Genes: 152331_._22_._peg_._81

7. ATP:dephospho-CoA 3'-phosphotransferase (rxn00100_c), EC 2.7.1.24
   ATP + Dephospho-CoA -> ADP + CoA + H+  (cytosol)
   Genes: 152331_._22_._peg_._1953

8. ATP:pantothenate 4'-phosphotransferase (rxn02128_c), EC 2.7.1.33, 2.7.1.34
   ATP + Pantetheine <-> ADP + H+ + Phosphopantetheine  (cytosol)
   Genes: 152331_._22_._peg_._1427

9. (R)-4'-Phosphopantothenate:L-cysteine ligase (rxn12512_c), EC 6.3.2.5, 6.3.2.51
   ATP + L-Cysteine + 4-phosphopantothenate -> PPi + AMP + 2 H+ + (R)-4'-Phosphopantothenoyl-L-cysteine  (cytosol)
   Genes: 152331_._22_._peg_._2022

10. (R)-Pantoate:NADP+ 2-oxidoreductase (rxn01790_c), EC 1.1.1.169
   NADP + Pantoate <-> NADPH + H+ + 2-Dehydropantoate  (cytosol)
   Genes: (152331_._22_._peg_._1168 or 152331_._22_._peg_._687 or 152331_._22_._peg_._985) or (152331_._22_._peg_._1168 or 152331_._22_._peg_._687 or 152331_._22_._peg_._985)

11. 5,10-Methylenetetrahydrofolate:3-methyl-2-oxobutanoate hydroxymethyltransferase (rxn00912_c), EC 2.1.2.11
   H2O + 3-Methyl-2-oxobutanoate + 5-10-Methylenetetrahydrofolate <-> Tetrahydrofolate + 2-Dehydropantoate  (cytosol)
   Genes: 152331_._22_._peg_._485